Path2Models BMID000000142684: Alanine, aspartate and glutamate metabolism
Organism: Desulfosporosinus acidiphilus (strain DSM 22704 / JCM 16185 / SJ4)
31 reactions and 30 genes.
The model assigns no subsystems; reactions are grouped by the KEGG pathway of their KEGG reaction, so a group may be only a fragment of its pathway. Arrows are two-way because the pipeline did not curate directions.

1. 5-phosphoribosylamine:diphosphate phospho-alpha-D-ribosyltransferase (glutamate-amidating), EC 2.4.2.14
   H2O + L-glutamine zwitterion + 5-phosphoribosyl diphosphate <-> diphosphate(3-) + 5-phosphonato-D-ribosylaminium(1-) + L-glutamate  (intracellular)
   Genes: Desaci_0868
   KEGG R01072

2. hydrogen-carbonate:L-glutamine amido-ligase (ADP-forming, carbamate-phosphorylating), EC 6.3.5.5
   H2O + 2 ATP + L-glutamine zwitterion + bicarbonate <-> 2 H(+) + carbamoyl phosphate(2-) + 2 ADP + L-glutamate + phosphate  (intracellular)
   Genes: Desaci_0532 or Desaci_0533 or Desaci_3716
   KEGG R00575

3. carbamoyl-phosphate:L-aspartate carbamoyltransferase, EC 2.1.3.2
   H(+) + N-carbamoyl-L-aspartate(2-) + phosphate <-> carbamoyl phosphate(2-) + L-aspartate(1-)  (intracellular)
   Genes: Desaci_3719
   KEGG R01397

4. IMP:L-aspartate ligase (GDP-forming), EC 6.3.4.4
   H(+) + IMP(2-) + L-aspartate(1-) + GTP <-> 2 H(+) + GDP(2-) + N(6)-(1,2-dicarboxylatoethyl)-AMP(4-) + phosphate  (intracellular)
   Genes: Desaci_4686
   KEGG R01135

5. N6-(1,2-dicarboxyethyl)AMP AMP-lyase (fumarate-forming), EC 4.3.2.2
   AMP + fumarate(2-) <-> N(6)-(1,2-dicarboxylatoethyl)-AMP(4-)  (intracellular)
   Genes: Desaci_0866 or Desaci_4687
   KEGG R01083

6. L-aspartate:L-glutamine amido-ligase (AMP-forming), EC 6.3.5.4
   H2O + ATP + L-glutamine zwitterion + L-aspartate(1-) <-> H(+) + diphosphate(3-) + AMP + L-asparagine zwitterion + L-glutamate  (intracellular)
   Genes: Desaci_2201 or Desaci_4175 or Desaci_3174 or Desaci_0742 or Desaci_3340
   KEGG R00578

7. L-Asparagine amidohydrolase, EC 3.5.1.1, 3.5.1.38, 3.5.5.4
   NH4(+) + L-aspartate(1-) <-> L-asparagine zwitterion + H2O  (intracellular)
   Genes: Desaci_3174 or Desaci_2201 or Desaci_4175
   KEGG R00485

8. L-aspartate:ammonia ligase (AMP-forming), EC 6.3.1.1, 6.3.5.4
   H(+) + diphosphate(3-) + AMP + L-asparagine zwitterion <-> NH4(+) + ATP + L-aspartate(1-)  (intracellular)
   Genes: Desaci_2201 or Desaci_3174 or Desaci_4175
   KEGG R00483

9. L-aspartate 4-carboxy-lyase (L-alanine-forming), EC 4.1.1.12
   H(+) + L-aspartate(1-) <-> CO(2) + L-alanine zwitterion  (intracellular)
   Genes: Desaci_1009
   KEGG R00397

10. L-Alanine:NAD+ oxidoreductase (deaminating), EC 1.4.1.1
   H2O + L-alanine zwitterion + NAD(+) <-> H(+) + NADH(2-) + NH4(+) + pyruvate  (intracellular)
   Genes: Desaci_3314 or Desaci_4532
   KEGG R00396

11. L-glutamate:NAD+ oxidoreductase (transaminating), EC 1.4.1.14
   H(+) + NADH(2-) + 2-oxoglutarate + L-glutamine zwitterion <-> NAD(+) + 2 L-glutamate  (intracellular)
   Genes: Desaci_0742 or Desaci_3340 or Desaci_2207 or Desaci_2687 or Desaci_2201 or Desaci_4175
   KEGG R00093

12. L-Aspartate:2-oxoglutarate aminotransferase, EC 2.6.1.1
   oxaloacetate + L-glutamate <-> 2-oxoglutarate + L-aspartate(1-)  (intracellular)
   Genes: Desaci_2207
   KEGG R00355

13. L-Glutamate:NADP+ oxidoreductase (transaminating), EC 1.4.1.13
   H(+) + 2-oxoglutarate + L-glutamine zwitterion + NADPH <-> NADP(+) + 2 L-glutamate  (intracellular)
   Genes: Desaci_0742 or Desaci_3340 or Desaci_2207 or Desaci_2687 or Desaci_2201 or Desaci_4175
   KEGG R00114

14. L-Glutamate:NADP+ oxidoreductase (deaminating), EC 1.4.1.13, 1.4.1.2, 1.4.1.3, 1.4.1.4
   H2O + NADP(+) + L-glutamate <-> H(+) + NH4(+) + 2-oxoglutarate + NADPH  (intracellular)
   Genes: Desaci_2687 or Desaci_0742 or Desaci_2207 or Desaci_3340
   KEGG R00248

15. 4-aminobutanoate:2-oxoglutarate aminotransferase, EC 2.6.1.19
   4-oxobutanoate + L-glutamate <-> 4-aminobutanoate + 2-oxoglutarate  (intracellular)
   Genes: Desaci_2688
   KEGG R01648

16. 4-aminobutyrate transaminase (pyruvate dependent), EC 2.6.1.-, 2.6.1.96
   4-oxobutanoate + L-alanine zwitterion <-> 4-aminobutanoate + pyruvate  (intracellular)
   Genes: Desaci_2688
   KEGG R10178

17. L-Alanine:2-oxoglutarate aminotransferase, EC 2.6.1.2
   pyruvate + L-glutamate <-> 2-oxoglutarate + L-alanine zwitterion  (intracellular)
   Genes: Desaci_3314 or Desaci_4532 or Desaci_2207
   KEGG R00258

18. L-glutamate:NAD+ oxidoreductase (deaminating), EC 1.4.1.2, 1.4.1.3, 1.4.1.4
   H2O + NAD(+) + L-glutamate <-> H(+) + NADH(2-) + NH4(+) + 2-oxoglutarate  (intracellular)
   Genes: Desaci_2687 or Desaci_0742 or Desaci_2207 or Desaci_3340
   KEGG R00243

19. (S)-1-pyrroline-5-carboxylate:NAD+ oxidoreductase, EC 1.5.1.-, 1.5.1.12
   2 H2O + (S)-1-pyrroline-5-carboxylate + NAD(+) <-> H(+) + NADH(2-) + L-glutamate  (intracellular)
   Genes: Desaci_1184
   KEGG R00707

20. L-Glutamate:ammonia ligase (ADP-forming), EC 6.3.1.2
   H(+) + L-glutamine zwitterion + ADP + phosphate <-> NH4(+) + ATP + L-glutamate  (intracellular)
   Genes: Desaci_2272 or Desaci_3102
   KEGG R00253

21. (S)-1-pyrroline-5-carboxylate:NADP+ oxidoreductase, EC 1.5.1.12
   2 H2O + (S)-1-pyrroline-5-carboxylate + NADP(+) <-> H(+) + NADPH + L-glutamate  (intracellular)
   Genes: Desaci_1184
   KEGG R00708

22. L-glutamine:D-fructose-6-phosphate isomerase (deaminating), EC 2.6.1.16
   L-glutamine zwitterion + beta-D-fructofuranose 6-phosphate(2-) <-> 2-ammonio-2-deoxy-D-glucopyranose 6-phosphate(1-) + L-glutamate  (intracellular)
   Genes: Desaci_0638
   KEGG R00768

23. L-Glutamine amidohydrolase, EC 1.4.1.13, 1.4.7.1, 3.5.1.2, 3.5.1.38, 4.3.3.6, 6.3.5.4, 6.3.5.5
   H2O + L-glutamine zwitterion <-> NH4(+) + L-glutamate  (intracellular)
   Genes: Desaci_2272 or Desaci_3102
   KEGG R00256

24. L-Aspartic acid:oxygen oxidoreductase (deaminating), EC 1.4.3.15, 1.4.3.16, 1.4.3.2
   H2O + dioxygen + L-aspartate(1-) <-> NH4(+) + hydrogen peroxide + oxaloacetate  (intracellular)
   Genes: Desaci_1884
   KEGG R00357

25. L-Aspartate ammonia-lyase, EC 3.5.1.38, 4.3.1.1
   NH4(+) + fumarate(2-) <-> L-aspartate(1-)  (intracellular)
   Genes: Desaci_0304 or Desaci_4313
   KEGG R00490

26. aspartate racemase, EC 5.1.1.13
   D-aspartate(1-) <-> L-aspartate(1-)  (intracellular)
   Genes: Desaci_2417
   KEGG R00491

27. L-Citrulline:L-aspartate ligase (AMP-forming), EC 6.3.4.5
   H(+) + diphosphate(3-) + AMP + (N(omega)-L-arginino)succinate(1-) <-> L-citrulline zwitterion + ATP + L-aspartate(1-)  (intracellular)
   Genes: Desaci_0537
   KEGG R01954

28. L-alanine:oxaloacetate aminotransferase, EC 2.6.1.12
   pyruvate + L-aspartate(1-) <-> L-alanine zwitterion + oxaloacetate  (intracellular)
   Genes: Desaci_3314 or Desaci_4532
   KEGG R00400

29. L-Alanine:glyoxylate aminotransferase, EC 2.6.1.44
   pyruvate + glycine <-> L-alanine zwitterion + glyoxylate  (intracellular)
   Genes: Desaci_3314 or Desaci_4532
   KEGG R00369

30. Carbon-dioxide:ammonia ligase (ADP-forming,carbamate-phosphorylating), EC 6.3.4.16
   3 H(+) + carbamoyl phosphate(2-) + 2 ADP + phosphate <-> CO(2) + NH4(+) + H2O + 2 ATP  (intracellular)
   Genes: Desaci_2054
   KEGG R00149

31. 2-(Nomega-L-arginino)succinate arginine-lyase (fumarate-forming), EC 4.3.2.1
   L-argininium(1+) + fumarate(2-) <-> (N(omega)-L-arginino)succinate(1-)  (intracellular)
   Genes: Desaci_0538
   KEGG R01086